AGORA2 Escherichia coli O104 H4 str 11 4632 C2: Transport, periplasmatic (part 5 of 5)
Organism: Escherichia coli O104 H4 str 11 4632 C2
1159 reactions.

939. SKF 104557  (N-Despropyl Ropinirole) diffusion extracellular to periplasm
   SKF 104557 (N-Despropyl Ropinirole) [extracellular space] <-> SKF 104557 (N-Despropyl Ropinirole) [periplasm]

940. SKF 96990 Glucuronide diffusion extracellular to periplasm
   SKF 96990 Glucuronide [extracellular space] <-> SKF 96990 Glucuronide [periplasm]

941. Glucuronate transport in via proton symport SKF 96990 Glucuronide, periplasmatic
   H+ [periplasm] + SKF 96990 Glucuronide [periplasm] -> H+ [cytosol] + SKF 96990 Glucuronide [cytosol]

942. beta-glucuronidase reaction product export SKF 96990, periplasmatic
   SKF 96990 [cytosol] -> SKF 96990 [periplasm]

943. SKF 96990 diffusion extracellular to periplasm
   SKF 96990 [extracellular space] <-> SKF 96990 [periplasm]

944. SKF 89124 Glucuronide diffusion extracellular to periplasm
   SKF 89124 Glucuronide [extracellular space] <-> SKF 89124 Glucuronide [periplasm]

945. Glucuronate transport in via proton symport SKF 89124 Glucuronide, periplasmatic
   H+ [periplasm] + SKF 89124 Glucuronide [periplasm] -> H+ [cytosol] + SKF 89124 Glucuronide [cytosol]

946. beta-glucuronidase reaction product export Hydroxy Ropinirole, periplasmatic
   Hydroxy Ropinirole [cytosol] -> Hydroxy Ropinirole [periplasm]

947. Hydroxy Ropinirole diffusion extracellular to periplasm
   Hydroxy Ropinirole [extracellular space] <-> Hydroxy Ropinirole [periplasm]

948. rosuvastatin-glucuronide diffusion extracellular to periplasm
   rosuvastatin-glucuronide [extracellular space] <-> rosuvastatin-glucuronide [periplasm]

949. Glucuronate transport in via proton symport rosuvastatin-glucuronide, periplasmatic
   H+ [periplasm] + rosuvastatin-glucuronide [periplasm] -> H+ [cytosol] + rosuvastatin-glucuronide [cytosol]

950. beta-glucuronidase reaction product export rosuvastatin, periplasmatic
   rosuvastatin [cytosol] -> rosuvastatin [periplasm]

951. rosuvastatin diffusion extracellular to periplasm
   rosuvastatin [extracellular space] <-> rosuvastatin [periplasm]

952. R-6-Hydroxywarfarin Glucuronate diffusion extracellular to periplasm
   R-6-Hydroxywarfarin Glucuronate [extracellular space] <-> R-6-Hydroxywarfarin Glucuronate [periplasm]

953. Glucuronate transport in via proton symport R-6-Hydroxywarfarin Glucuronate, periplasmatic
   R-6-Hydroxywarfarin Glucuronate [periplasm] + H+ [periplasm] -> R-6-Hydroxywarfarin Glucuronate [cytosol] + H+ [cytosol]

954. beta-glucuronidase reaction product export R-6-Hydroxywarfarin, periplasmatic
   R-6-Hydroxywarfarin [cytosol] -> R-6-Hydroxywarfarin [periplasm]

955. R-6-Hydroxywarfarin diffusion extracellular to periplasm
   R-6-Hydroxywarfarin [extracellular space] <-> R-6-Hydroxywarfarin [periplasm]

956. R-7-Hydroxy Warfarin Glucuronate diffusion extracellular to periplasm
   R-7-Hydroxy Warfarin Glucuronate [extracellular space] <-> R-7-Hydroxy Warfarin Glucuronate [periplasm]

957. Glucuronate transport in via proton symport R-7-Hydroxy Warfarin Glucuronate, periplasmatic
   R-7-Hydroxy Warfarin Glucuronate [periplasm] + H+ [periplasm] -> R-7-Hydroxy Warfarin Glucuronate [cytosol] + H+ [cytosol]

958. beta-glucuronidase reaction product export R-7-Hydroxywarfarin, periplasmatic
   R-7-Hydroxywarfarin [cytosol] -> R-7-Hydroxywarfarin [periplasm]

959. R-7-Hydroxywarfarin diffusion extracellular to periplasm
   R-7-Hydroxywarfarin [extracellular space] <-> R-7-Hydroxywarfarin [periplasm]

960. R-8-Hydroxywarfarin Glucuronate diffusion extracellular to periplasm
   R-8-Hydroxywarfarin Glucuronate [extracellular space] <-> R-8-Hydroxywarfarin Glucuronate [periplasm]

961. Glucuronate transport in via proton symport R-8-Hydroxywarfarin Glucuronate, periplasmatic
   R-8-Hydroxywarfarin Glucuronate [periplasm] + H+ [periplasm] -> R-8-Hydroxywarfarin Glucuronate [cytosol] + H+ [cytosol]

962. beta-glucuronidase reaction product export R-8-Hydroxywarfarin, periplasmatic
   R-8-Hydroxywarfarin [cytosol] -> R-8-Hydroxywarfarin [periplasm]

963. R-8-Hydroxywarfarin diffusion extracellular to periplasm
   R-8-Hydroxywarfarin [extracellular space] <-> R-8-Hydroxywarfarin [periplasm]

964. Salicin diffusion extracellular to periplasm
   Salicin [extracellular space] <-> Salicin [periplasm]

965. salicin transport via PEP:Pyr PTS, periplasmatic
   Phosphoenolpyruvate [cytosol] + Salicin [periplasm] -> Pyruvate [cytosol] + Salicin 6-phosphate [cytosol]

966. D-glucitol diffusion extracellular to periplasm
   D-glucitol [extracellular space] <-> D-glucitol [periplasm]

967. D sorbitol transport via PEPPyr PTS, periplasmatic
   Phosphoenolpyruvate [cytosol] + D-glucitol [periplasm] -> Pyruvate [cytosol] + D-Sorbitol 6-phosphate [cytosol]

968. beta-glucuronidase reaction product export Sb-611855 (Intermediate Of M3), periplasmatic
   Sb-611855 (Intermediate Of M3) [cytosol] -> Sb-611855 (Intermediate Of M3) [periplasm]

969. Sb-611855 (Intermediate Of M3) diffusion extracellular to periplasm
   Sb-611855 (Intermediate Of M3) [extracellular space] <-> Sb-611855 (Intermediate Of M3) [periplasm]

970. beta-glucuronidase reaction product export Sb_Y (Intermediate Of M4), periplasmatic
   Sb_Y (Intermediate Of M4) [cytosol] -> Sb_Y (Intermediate Of M4) [periplasm]

971. Sb_Y (Intermediate Of M4) diffusion extracellular to periplasm
   Sb_Y (Intermediate Of M4) [extracellular space] <-> Sb_Y (Intermediate Of M4) [periplasm]

972. SCH 488128 diffusion extracellular to periplasm
   SCH 488128 [extracellular space] <-> SCH 488128 [periplasm]

973. Glucuronate transport in via proton symport SCH 488128, periplasmatic
   H+ [periplasm] + SCH 488128 [periplasm] -> H+ [cytosol] + SCH 488128 [cytosol]

974. SCH 57871 Glucuronide diffusion extracellular to periplasm
   SCH 57871 Glucuronide [extracellular space] <-> SCH 57871 Glucuronide [periplasm]

975. Glucuronate transport in via proton symport SCH 57871 Glucuronide, periplasmatic
   H+ [periplasm] + SCH 57871 Glucuronide [periplasm] -> H+ [cytosol] + SCH 57871 Glucuronide [cytosol]

976. beta-glucuronidase reaction product export SCH 57871, periplasmatic
   SCH 57871 [cytosol] -> SCH 57871 [periplasm]

977. SCH 57871 diffusion extracellular to periplasm
   SCH 57871 [extracellular space] <-> SCH 57871 [periplasm]

978. selenite diffusion extracellular to periplasm
   selenite [extracellular space] <-> selenite [periplasm]

979. selenate diffusion extracellular to periplasm
   selenate [extracellular space] <-> selenate [periplasm]

980. D-serine diffusion extracellular to periplasm
   D-serine [extracellular space] <-> D-serine [periplasm]

981. d_Serine transport via proton symport, periplasmatic
   H+ [periplasm] + D-serine [periplasm] <-> H+ [cytosol] + D-serine [cytosol]

982. L-serine diffusion extracellular to periplasm
   L-serine [extracellular space] <-> L-serine [periplasm]

983. Major Facilitator (Mfs) Tcdb:2.A.18.8.1, periplasmatic
   H+ [periplasm] + L-serine [periplasm] -> H+ [cytosol] + L-serine [cytosol]

984. Major Facilitator (Mfs) Tcdb:2.A.1.44.1, periplasmatic
   L-serine [periplasm] <-> L-serine [cytosol]

985. Nw 1689 Acyl Glucuronide diffusion extracellular to periplasm
   Nw 1689 Acyl Glucuronide [extracellular space] <-> Nw 1689 Acyl Glucuronide [periplasm]

986. Glucuronate transport in via proton symport Nw 1689 Acyl Glucuronide, periplasmatic
   H+ [periplasm] + Nw 1689 Acyl Glucuronide [periplasm] -> H+ [cytosol] + Nw 1689 Acyl Glucuronide [cytosol]

987. beta-glucuronidase reaction product export Nw 1689 (N-Dealkylated Safinamide), periplasmatic
   Nw 1689 (N-Dealkylated Safinamide) [cytosol] -> Nw 1689 (N-Dealkylated Safinamide) [periplasm]

988. Nw 1689 (N-Dealkylated Safinamide) diffusion extracellular to periplasm
   Nw 1689 (N-Dealkylated Safinamide) [extracellular space] <-> Nw 1689 (N-Dealkylated Safinamide) [periplasm]

989. Sulfathiazole Glucuronide diffusion extracellular to periplasm
   Sulfathiazole Glucuronide [extracellular space] <-> Sulfathiazole Glucuronide [periplasm]

990. Glucuronate transport in via proton symport Sulfathiazole Glucuronide, periplasmatic
   H+ [periplasm] + Sulfathiazole Glucuronide [periplasm] -> H+ [cytosol] + Sulfathiazole Glucuronide [cytosol]

991. beta-glucuronidase reaction product export Sulfathiazole, periplasmatic
   Sulfathiazole [cytosol] -> Sulfathiazole [periplasm]

992. Sulfathiazole diffusion extracellular to periplasm
   Sulfathiazole [extracellular space] <-> Sulfathiazole [periplasm]

993. Siroheme diffusion extracellular to periplasm
   Siroheme [extracellular space] <-> Siroheme [periplasm]

994. Siroheme transport via ABC system, periplasmatic
   ATP [cytosol] + H2O [cytosol] + Siroheme [periplasm] -> ADP [cytosol] + H+ [cytosol] + phosphate [cytosol] + Siroheme [cytosol]

995. simvastatin-acyl-glucuronide diffusion extracellular to periplasm
   simvastatin-acyl-glucuronide [extracellular space] <-> simvastatin-acyl-glucuronide [periplasm]

996. Glucuronate transport in via proton symport simvastatin-acyl-glucuronide, periplasmatic
   H+ [periplasm] + simvastatin-acyl-glucuronide [periplasm] -> H+ [cytosol] + simvastatin-acyl-glucuronide [cytosol]

997. 2-Sulfamoylacetylphenol Glucuronide diffusion extracellular to periplasm
   2-Sulfamoylacetylphenol Glucuronide [extracellular space] <-> 2-Sulfamoylacetylphenol Glucuronide [periplasm]

998. Glucuronate transport in via proton symport 2-Sulfamoylacetylphenol Glucuronide, periplasmatic
   H+ [periplasm] + 2-Sulfamoylacetylphenol Glucuronide [periplasm] -> H+ [cytosol] + 2-Sulfamoylacetylphenol Glucuronide [cytosol]

999. beta-glucuronidase reaction product export 2-Sulfamoylacetylphenol, periplasmatic
   2-Sulfamoylacetylphenol [cytosol] -> 2-Sulfamoylacetylphenol [periplasm]

1000. 2-Sulfamoylacetylphenol diffusion extracellular to periplasm
   2-Sulfamoylacetylphenol [extracellular space] <-> 2-Sulfamoylacetylphenol [periplasm]

1001. beta-glucuronidase reaction product export simvastatin dihydroxy acid form, periplasmatic
   simvastatin dihydroxy acid form [cytosol] -> simvastatin dihydroxy acid form [periplasm]

1002. simvastatin dihydroxy acid form diffusion extracellular to periplasm
   simvastatin dihydroxy acid form [extracellular space] <-> simvastatin dihydroxy acid form [periplasm]

1003. SN38 glucuronide diffusion extracellular to periplasm
   SN38 glucuronide [extracellular space] <-> SN38 glucuronide [periplasm]

1004. Glucuronate transport in via proton symport SN38 glucuronide, periplasmatic
   H+ [periplasm] + SN38 glucuronide [periplasm] -> H+ [cytosol] + SN38 glucuronide [cytosol]

1005. beta-glucuronidase reaction product export SN-38 (active metabolite of irinotecan), periplasmatic
   SN-38 [cytosol] -> SN-38 [periplasm]

1006. SN-38 diffusion extracellular to periplasm
   SN-38 [extracellular space] <-> SN-38 [periplasm]

1007. sulfate diffusion extracellular to periplasm
   sulfate [extracellular space] <-> sulfate [periplasm]

1008. sulfate transport in via proton symport, periplasmatic
   H+ [periplasm] + sulfate [periplasm] <-> H+ [cytosol] + sulfate [cytosol]

1009. sulfate transport via ABC system, periplasmatic, EC 3.6.3.25
   ATP [cytosol] + H2O [cytosol] + sulfate [periplasm] -> ADP [cytosol] + H+ [cytosol] + phosphate [cytosol] + sulfate [cytosol]

1010. Spermidine diffusion extracellular to periplasm
   Spermidine [extracellular space] <-> Spermidine [periplasm]

1011. spermidine transport via ABC system, periplasmatic, EC 3.6.3.31
   ATP [cytosol] + H2O [cytosol] + Spermidine [periplasm] -> ADP [cytosol] + H+ [cytosol] + phosphate [cytosol] + Spermidine [cytosol]

1012. Sulfinpyrazone Glucuronide diffusion extracellular to periplasm
   Sulfinpyrazone Glucuronide [extracellular space] <-> Sulfinpyrazone Glucuronide [periplasm]

1013. Glucuronate transport in via proton symport Sulfinpyrazone Glucuronide, periplasmatic
   H+ [periplasm] + Sulfinpyrazone Glucuronide [periplasm] -> H+ [cytosol] + Sulfinpyrazone Glucuronide [cytosol]

1014. Sulfinpyrazone Sulfone Glucuronide diffusion extracellular to periplasm
   Sulfinpyrazone Sulfone Glucuronide [extracellular space] <-> Sulfinpyrazone Sulfone Glucuronide [periplasm]

1015. Glucuronate transport in via proton symport Sulfinpyrazone Sulfone Glucuronide, periplasmatic
   H+ [periplasm] + Sulfinpyrazone Sulfone Glucuronide [periplasm] -> H+ [cytosol] + Sulfinpyrazone Sulfone Glucuronide [cytosol]

1016. beta-glucuronidase reaction product export Sulfinpyrazone Sulfone, periplasmatic
   Sulfinpyrazone Sulfone [cytosol] -> Sulfinpyrazone Sulfone [periplasm]

1017. Sulfinpyrazone Sulfone diffusion extracellular to periplasm
   Sulfinpyrazone Sulfone [extracellular space] <-> Sulfinpyrazone Sulfone [periplasm]

1018. beta-glucuronidase reaction product export Sulfinpyrazone, periplasmatic
   Sulfinpyrazone [cytosol] -> Sulfinpyrazone [periplasm]

1019. Sulfinpyrazone diffusion extracellular to periplasm
   Sulfinpyrazone [extracellular space] <-> Sulfinpyrazone [periplasm]

1020. Sitagliptin M3 (Ether Glucuronide Conjugate Of A Hydroxylated Derivative) diffusion extracellular to periplasm
   Sitagliptin M3 (Ether Glucuronide Conjugate Of A Hydroxylated Derivative) [extracellular space] <-> Sitagliptin M3 (Ether Glucuronide Conjugate Of A Hydroxylated Derivative) [periplasm]

1021. Glucuronate transport in via proton symport Sitagliptin M3 (Ether Glucuronide Conjugate Of A Hydroxylated Derivative), periplasm... <Preview truncated at 128 characters>
   H+ [periplasm] + Sitagliptin M3 (Ether Glucuronide Conjugate Of A Hydroxylated Derivative) [periplasm] -> H+ [cytosol] + Sitagliptin M3 (Ether Glucuronide Conjugate Of A Hydroxylated Derivative) [cytosol]

1022. Sitagliptin M4 (N-Carbomyl Glucuronide Conjugate) diffusion extracellular to periplasm
   Sitagliptin M4 (N-Carbomyl Glucuronide Conjugate) [extracellular space] <-> Sitagliptin M4 (N-Carbomyl Glucuronide Conjugate) [periplasm]

1023. Glucuronate transport in via proton symport Sitagliptin M4 (N-Carbomyl Glucuronide Conjugate), periplasmatic
   H+ [periplasm] + Sitagliptin M4 (N-Carbomyl Glucuronide Conjugate) [periplasm] -> H+ [cytosol] + Sitagliptin M4 (N-Carbomyl Glucuronide Conjugate) [cytosol]

1024. beta-glucuronidase reaction product export Sitagliptin, periplasmatic
   Sitagliptin [cytosol] -> Sitagliptin [periplasm]

1025. Sitagliptin diffusion extracellular to periplasm
   Sitagliptin [extracellular space] <-> Sitagliptin [periplasm]

1026. Stachyose diffusion extracellular to periplasm
   Stachyose [extracellular space] <-> Stachyose [periplasm]

1027. stachyose transport via ABC system (import), periplasmatic
   ATP [cytosol] + H2O [cytosol] + Stachyose [periplasm] -> ADP [cytosol] + H+ [cytosol] + phosphate [cytosol] + Stachyose [cytosol]

1028. Sucrose diffusion extracellular to periplasm
   Sucrose [extracellular space] <-> Sucrose [periplasm]

1029. sucrose transport via PEP:Pyr PTS, periplasmatic
   Phosphoenolpyruvate [cytosol] + Sucrose [periplasm] -> Pyruvate [cytosol] + Sucrose 6-phosphate [cytosol]

1030. sulfoacetate diffusion extracellular to periplasm
   sulfoacetate [extracellular space] <-> sulfoacetate [periplasm]

1031. sulfoacetate transport via ABC system, periplasmatic
   ATP [cytosol] + H2O [cytosol] + sulfoacetate [periplasm] -> ADP [cytosol] + H+ [cytosol] + phosphate [cytosol] + sulfoacetate [cytosol]

1032. S-4-Hydroxywarfarin Glucuronate diffusion extracellular to periplasm
   S-4-Hydroxywarfarin Glucuronate [extracellular space] <-> S-4-Hydroxywarfarin Glucuronate [periplasm]

1033. Glucuronate transport in via proton symport S-4-Hydroxywarfarin Glucuronate, periplasmatic
   S-4-Hydroxywarfarin Glucuronate [periplasm] + H+ [periplasm] -> S-4-Hydroxywarfarin Glucuronate [cytosol] + H+ [cytosol]

1034. beta-glucuronidase reaction product export S-4-Hydroxywarfarin, periplasmatic
   S-4-Hydroxywarfarin [cytosol] -> S-4-Hydroxywarfarin [periplasm]

1035. S-4-Hydroxywarfarin diffusion extracellular to periplasm
   S-4-Hydroxywarfarin [extracellular space] <-> S-4-Hydroxywarfarin [periplasm]

1036. S-6-Hydroxywarfarin Glucuronate diffusion extracellular to periplasm
   S-6-Hydroxywarfarin Glucuronate [extracellular space] <-> S-6-Hydroxywarfarin Glucuronate [periplasm]

1037. Glucuronate transport in via proton symport S-6-Hydroxywarfarin Glucuronate, periplasmatic
   S-6-Hydroxywarfarin Glucuronate [periplasm] + H+ [periplasm] -> S-6-Hydroxywarfarin Glucuronate [cytosol] + H+ [cytosol]

1038. beta-glucuronidase reaction product export S-6-Hydroxywarfarin, periplasmatic
   S-6-Hydroxywarfarin [cytosol] -> S-6-Hydroxywarfarin [periplasm]

1039. S-6-Hydroxywarfarin diffusion extracellular to periplasm
   S-6-Hydroxywarfarin [extracellular space] <-> S-6-Hydroxywarfarin [periplasm]

1040. D-Tagaturonate diffusion extracellular to periplasm
   D-Tagaturonate [extracellular space] <-> D-Tagaturonate [periplasm]

1041. D-Tagaturonate transport via ABC system, periplasmatic
   ATP [cytosol] + H2O [cytosol] + D-Tagaturonate [periplasm] -> ADP [cytosol] + H+ [cytosol] + phosphate [cytosol] + D-Tagaturonate [cytosol]

1042. N-(2-Methyl-3-Chlorophenyl)-Anthranilic Acid diffusion extracellular to periplasm
   N-(2-Methyl-3-Chlorophenyl)-Anthranilic Acid [extracellular space] <-> N-(2-Methyl-3-Chlorophenyl)-Anthranilic Acid [periplasm]

1043. Glucuronate transport in via proton symport N-(2-Methyl-3-Chlorophenyl)-Anthranilic Acid, periplasmatic
   H+ [periplasm] + N-(2-Methyl-3-Chlorophenyl)-Anthranilic Acid [periplasm] -> H+ [cytosol] + N-(2-Methyl-3-Chlorophenyl)-Anthranilic Acid [cytosol]

1044. Taurine diffusion extracellular to periplasm
   Taurine [extracellular space] <-> Taurine [periplasm]

1045. taurine transport via ABC system, periplasmatic, EC 3.6.3.36
   ATP [cytosol] + H2O [cytosol] + Taurine [periplasm] -> ADP [cytosol] + H+ [cytosol] + phosphate [cytosol] + Taurine [cytosol]

1046. Taurocholate diffusion extracellular to periplasm
   taurocholate [extracellular space] <-> taurocholate [periplasm]

1047. taurochenodeoxycholate diffusion extracellular to periplasm
   taurochenodeoxycholate [extracellular space] <-> taurochenodeoxycholate [periplasm]

1048. Taurodeoxycholic acid diffusion extracellular to periplasm
   Taurodeoxycholic acid [extracellular space] <-> Taurodeoxycholic acid [periplasm]

1049. Troglitazone Glucuronide diffusion extracellular to periplasm
   Troglitazone Glucuronide [extracellular space] <-> Troglitazone Glucuronide [periplasm]

1050. Glucuronate transport in via proton symport Troglitazone Glucuronide, periplasmatic
   H+ [periplasm] + Troglitazone Glucuronide [periplasm] -> H+ [cytosol] + Troglitazone Glucuronide [cytosol]

1051. beta-glucuronidase reaction product export Troglitazone, periplasmatic
   Troglitazone [cytosol] -> Troglitazone [periplasm]

1052. Troglitazone diffusion extracellular to periplasm
   Troglitazone [extracellular space] <-> Troglitazone [periplasm]

1053. Tetrahydrofolate secretion, periplasmatic
   5,6,7,8-Tetrahydrofolate [cytosol] -> 5,6,7,8-Tetrahydrofolate [periplasm]

1054. 5,6,7,8-Tetrahydrofolate diffusion extracellular to periplasm
   5,6,7,8-Tetrahydrofolate [extracellular space] <-> 5,6,7,8-Tetrahydrofolate [periplasm]

1055. Thiamin diffusion extracellular to periplasm
   Thiamin [extracellular space] <-> Thiamin [periplasm]

1056. thiamine transport via ABC system, periplasmatic
   ATP [cytosol] + H2O [cytosol] + Thiamin [periplasm] -> ADP [cytosol] + H+ [cytosol] + phosphate [cytosol] + Thiamin [cytosol]

1057. Thiamine export via diffusion, periplasmatic
   Thiamin [cytosol] -> Thiamin [periplasm]

1058. L-threonine diffusion extracellular to periplasm
   L-threonine [extracellular space] <-> L-threonine [periplasm]

1059. L-threonine reversible transport via proton symport, periplasmatic
   H+ [periplasm] + L-threonine [periplasm] <-> H+ [cytosol] + L-threonine [cytosol]

1060. beta-glucuronidase reaction product export thiomethyl-sulphoxide-conjugate-acetaminophen, periplasmatic
   thiomethyl-sulphoxide-conjugate-acetaminophen [cytosol] -> thiomethyl-sulphoxide-conjugate-acetaminophen [periplasm]

1061. thiomethyl-sulphoxide-conjugate-acetaminophen diffusion extracellular to periplasm
   thiomethyl-sulphoxide-conjugate-acetaminophen [extracellular space] <-> thiomethyl-sulphoxide-conjugate-acetaminophen [periplasm]

1062. Thymidine diffusion extracellular to periplasm
   Thymidine [extracellular space] <-> Thymidine [periplasm]

1063. Thymidine Transport in via Proton Symport Reversible, periplasmatic
   H+ [periplasm] + Thymidine [periplasm] <-> H+ [cytosol] + Thymidine [cytosol]

1064. Thymidine Transport in via Sodium Symport, periplasmatic
   Sodium [periplasm] + Thymidine [periplasm] -> Sodium [cytosol] + Thymidine [cytosol]

1065. beta-glucuronidase reaction product export Tolfenamic Acid 1A, periplasmatic
   Tolfenamic Acid 1A [cytosol] -> Tolfenamic Acid 1A [periplasm]

1066. Tolfenamic Acid 1A diffusion extracellular to periplasm
   Tolfenamic Acid 1A [extracellular space] <-> Tolfenamic Acid 1A [periplasm]

1067. beta-glucuronidase reaction product export Tolfenamic Acid 1B, periplasmatic
   Tolfenamic Acid 1B [cytosol] -> Tolfenamic Acid 1B [periplasm]

1068. Tolfenamic Acid 1B diffusion extracellular to periplasm
   Tolfenamic Acid 1B [extracellular space] <-> Tolfenamic Acid 1B [periplasm]

1069. beta-glucuronidase reaction product export Tolfenamic Acid 1X, periplasmatic
   Tolfenamic Acid 1X [cytosol] -> Tolfenamic Acid 1X [periplasm]

1070. Tolfenamic Acid 1X diffusion extracellular to periplasm
   Tolfenamic Acid 1X [extracellular space] <-> Tolfenamic Acid 1X [periplasm]

1071. beta-glucuronidase reaction product export Tolfenamic Acid 2A, periplasmatic
   Tolfenamic Acid 2A [cytosol] -> Tolfenamic Acid 2A [periplasm]

1072. Tolfenamic Acid 2A diffusion extracellular to periplasm
   Tolfenamic Acid 2A [extracellular space] <-> Tolfenamic Acid 2A [periplasm]

1073. beta-glucuronidase reaction product export Tolfenamic Acid 2, periplasmatic
   Tolfenamic Acid 2 [cytosol] -> Tolfenamic Acid 2 [periplasm]

1074. Tolfenamic Acid 2 diffusion extracellular to periplasm
   Tolfenamic Acid 2 [extracellular space] <-> Tolfenamic Acid 2 [periplasm]

1075. beta-glucuronidase reaction product export Tolfenamic Acid 3, periplasmatic
   Tolfenamic Acid 3 [cytosol] -> Tolfenamic Acid 3 [periplasm]

1076. Tolfenamic Acid 3 diffusion extracellular to periplasm
   Tolfenamic Acid 3 [extracellular space] <-> Tolfenamic Acid 3 [periplasm]

1077. beta-glucuronidase reaction product export Tolfenamic Acid 4, periplasmatic
   Tolfenamic Acid 4 [cytosol] -> Tolfenamic Acid 4 [periplasm]

1078. Tolfenamic Acid 4 diffusion extracellular to periplasm
   Tolfenamic Acid 4 [extracellular space] <-> Tolfenamic Acid 4 [periplasm]

1079. N-(2-Hydroxymethyl-3-Chlorophenyl)-Anthranilic Acid  diffusion extracellular to periplasm
   N-(2-Hydroxymethyl-3-Chlorophenyl)-Anthranilic Acid [extracellular space] <-> N-(2-Hydroxymethyl-3-Chlorophenyl)-Anthranilic Acid [periplasm]

1080. Glucuronate transport in via proton symport N-(2-Hydroxymethyl-3-Chlorophenyl)-Anthranilic Acid, periplasmatic
   H+ [periplasm] + N-(2-Hydroxymethyl-3-Chlorophenyl)-Anthranilic Acid [periplasm] -> H+ [cytosol] + N-(2-Hydroxymethyl-3-Chlorophenyl)-Anthranilic Acid [cytosol]

1081. N-(2-Hydroxymethyl-3-Chloro-4-Hydroxyphenyl)-Anthranilic Acid  diffusion extracellular to periplasm
   N-(2-Hydroxymethyl-3-Chloro-4-Hydroxyphenyl)-Anthranilic Acid [extracellular space] <-> N-(2-Hydroxymethyl-3-Chloro-4-Hydroxyphenyl)-Anthranilic Acid [periplasm]

1082. Glucuronate transport in via proton symport N-(2-Hydroxymethyl-3-Chloro-4-Hydroxyphenyl)-Anthranilic Acid, periplasmatic
   H+ [periplasm] + N-(2-Hydroxymethyl-3-Chloro-4-Hydroxyphenyl)-Anthranilic Acid [periplasm] -> H+ [cytosol] + N-(2-Hydroxymethyl-3-Chloro-4-Hydroxyphenyl)-Anthranilic Acid [cytosol]

1083. N-(2-Formyl-3-Chlorophenyl) Anthranilic Acid  diffusion extracellular to periplasm
   N-(2-Formyl-3-Chlorophenyl) Anthranilic Acid [extracellular space] <-> N-(2-Formyl-3-Chlorophenyl) Anthranilic Acid [periplasm]

1084. Glucuronate transport in via proton symport N-(2-Formyl-3-Chlorophenyl) Anthranilic Acid, periplasmatic
   H+ [periplasm] + N-(2-Formyl-3-Chlorophenyl) Anthranilic Acid [periplasm] -> H+ [cytosol] + N-(2-Formyl-3-Chlorophenyl) Anthranilic Acid [cytosol]

1085. Tolfenamic Acid M4A diffusion extracellular to periplasm
   Tolfenamic Acid M4A [extracellular space] <-> Tolfenamic Acid M4A [periplasm]

1086. Glucuronate transport in via proton symport Tolfenamic Acid M4A, periplasmatic
   H+ [periplasm] + Tolfenamic Acid M4A [periplasm] -> H+ [cytosol] + Tolfenamic Acid M4A [cytosol]

1087. N-(2-Methyl-3- Chloro-4-Hydroxyphenyl)-Anthranilic Acid  diffusion extracellular to periplasm
   N-(2-Methyl-3- Chloro-4-Hydroxyphenyl)-Anthranilic Acid [extracellular space] <-> N-(2-Methyl-3- Chloro-4-Hydroxyphenyl)-Anthranilic Acid [periplasm]

1088. Glucuronate transport in via proton symport N-(2-Methyl-3- Chloro-4-Hydroxyphenyl)-Anthranilic Acid, periplasmatic
   H+ [periplasm] + N-(2-Methyl-3- Chloro-4-Hydroxyphenyl)-Anthranilic Acid [periplasm] -> H+ [cytosol] + N-(2-Methyl-3- Chloro-4-Hydroxyphenyl)-Anthranilic Acid [cytosol]

1089. Tolfenamic Acid M5A diffusion extracellular to periplasm
   Tolfenamic Acid M5A [extracellular space] <-> Tolfenamic Acid M5A [periplasm]

1090. Glucuronate transport in via proton symport Tolfenamic Acid M5A, periplasmatic
   H+ [periplasm] + Tolfenamic Acid M5A [periplasm] -> H+ [cytosol] + Tolfenamic Acid M5A [cytosol]

1091. Tolfenamic Acid M5B diffusion extracellular to periplasm
   Tolfenamic Acid M5B [extracellular space] <-> Tolfenamic Acid M5B [periplasm]

1092. Glucuronate transport in via proton symport Tolfenamic Acid M5B, periplasmatic
   H+ [periplasm] + Tolfenamic Acid M5B [periplasm] -> H+ [cytosol] + Tolfenamic Acid M5B [cytosol]

1093. N-(2-Methyl-3-Chloro-5-Hydroxyphenyl)-Anthranilic Acid  diffusion extracellular to periplasm
   N-(2-Methyl-3-Chloro-5-Hydroxyphenyl)-Anthranilic Acid [extracellular space] <-> N-(2-Methyl-3-Chloro-5-Hydroxyphenyl)-Anthranilic Acid [periplasm]

1094. Glucuronate transport in via proton symport N-(2-Methyl-3-Chloro-5-Hydroxyphenyl)-Anthranilic Acid, periplasmatic
   H+ [periplasm] + N-(2-Methyl-3-Chloro-5-Hydroxyphenyl)-Anthranilic Acid [periplasm] -> H+ [cytosol] + N-(2-Methyl-3-Chloro-5-Hydroxyphenyl)-Anthranilic Acid [cytosol]

1095. beta-glucuronidase reaction product export N-(2-Methyl-3-Chloro-5-Hydroxyphenyl)-Anthranilic Acid, periplasmatic
   N-(2-Methyl-3-Chloro-5-Hydroxyphenyl)-Anthranilic Acid [cytosol] -> N-(2-Methyl-3-Chloro-5-Hydroxyphenyl)-Anthranilic Acid [periplasm]

1096. N-(2-Carboxy-3-Chlorophenyl)-Anthranilic Acid  diffusion extracellular to periplasm
   N-(2-Carboxy-3-Chlorophenyl)-Anthranilic Acid [extracellular space] <-> N-(2-Carboxy-3-Chlorophenyl)-Anthranilic Acid [periplasm]

1097. Glucuronate transport in via proton symport N-(2-Carboxy-3-Chlorophenyl)-Anthranilic Acid, periplasmatic
   H+ [periplasm] + N-(2-Carboxy-3-Chlorophenyl)-Anthranilic Acid [periplasm] -> H+ [cytosol] + N-(2-Carboxy-3-Chlorophenyl)-Anthranilic Acid [cytosol]

1098. N-(2-Methyl-3-Chloro-4-Metoxyphenyl)-Anthranilic Acid  diffusion extracellular to periplasm
   N-(2-Methyl-3-Chloro-4-Metoxyphenyl)-Anthranilic Acid [extracellular space] <-> N-(2-Methyl-3-Chloro-4-Metoxyphenyl)-Anthranilic Acid [periplasm]

1099. Glucuronate transport in via proton symport N-(2-Methyl-3-Chloro-4-Metoxyphenyl)-Anthranilic Acid, periplasmatic
   H+ [periplasm] + N-(2-Methyl-3-Chloro-4-Metoxyphenyl)-Anthranilic Acid [periplasm] -> H+ [cytosol] + N-(2-Methyl-3-Chloro-4-Metoxyphenyl)-Anthranilic Acid [cytosol]

1100. beta-glucuronidase reaction product export Tolfenamic Acid, periplasmatic
   Tolfenamic Acid [cytosol] -> Tolfenamic Acid [periplasm]

1101. Tolfenamic Acid diffusion extracellular to periplasm
   Tolfenamic Acid [extracellular space] <-> Tolfenamic Acid [periplasm]

1102. Telmisartan Glucuronide diffusion extracellular to periplasm
   Telmisartan Glucuronide [extracellular space] <-> Telmisartan Glucuronide [periplasm]

1103. Glucuronate transport in via proton symport Telmisartan Glucuronide, periplasmatic
   H+ [periplasm] + Telmisartan Glucuronide [periplasm] -> H+ [cytosol] + Telmisartan Glucuronide [cytosol]

1104. beta-glucuronidase reaction product export Telmisartan, periplasmatic
   Telmisartan [cytosol] -> Telmisartan [periplasm]

1105. Telmisartan diffusion extracellular to periplasm
   Telmisartan [extracellular space] <-> Telmisartan [periplasm]

1106. beta-glucuronidase reaction product export thiomethyl-conjugate-acetaminophen, periplasmatic
   thiomethyl-conjugate-acetaminophen [cytosol] -> thiomethyl-conjugate-acetaminophen [periplasm]

1107. thiomethyl-conjugate-acetaminophen diffusion extracellular to periplasm
   thiomethyl-conjugate-acetaminophen [extracellular space] <-> thiomethyl-conjugate-acetaminophen [periplasm]

1108. Trimethylamine N-oxide diffusion extracellular to periplasm
   Trimethylamine N-oxide [extracellular space] <-> Trimethylamine N-oxide [periplasm]

1109. trimethylamine diffusion extracellular to periplasm
   trimethylamine [extracellular space] <-> trimethylamine [periplasm]

1110. Tolcapone N-Acetyl Amino Glucuronide diffusion extracellular to periplasm
   Tolcapone N-Acetyl Amino Glucuronide [extracellular space] <-> Tolcapone N-Acetyl Amino Glucuronide [periplasm]

1111. Glucuronate transport in via proton symport Tolcapone N-Acetyl Amino Glucuronide, periplasmatic
   H+ [periplasm] + Tolcapone N-Acetyl Amino Glucuronide [periplasm] -> H+ [cytosol] + Tolcapone N-Acetyl Amino Glucuronide [cytosol]

1112. beta-glucuronidase reaction product export Tolcapone N-Acetyl Amino Metabolite, periplasmatic
   Tolcapone N-Acetyl Amino Metabolite [cytosol] -> Tolcapone N-Acetyl Amino Metabolite [periplasm]

1113. Tolcapone N-Acetyl Amino Metabolite diffusion extracellular to periplasm
   Tolcapone N-Acetyl Amino Metabolite [extracellular space] <-> Tolcapone N-Acetyl Amino Metabolite [periplasm]

1114. Tolcapone Amine Glucuronide diffusion extracellular to periplasm
   Tolcapone Amine Glucuronide [extracellular space] <-> Tolcapone Amine Glucuronide [periplasm]

1115. Glucuronate transport in via proton symport Tolcapone Amine Glucuronide, periplasmatic
   H+ [periplasm] + Tolcapone Amine Glucuronide [periplasm] -> H+ [cytosol] + Tolcapone Amine Glucuronide [cytosol]

1116. beta-glucuronidase reaction product export Tolcapone Amine Derivative, periplasmatic
   Tolcapone Amine Derivative [cytosol] -> Tolcapone Amine Derivative [periplasm]

1117. Tolcapone Amine Derivative diffusion extracellular to periplasm
   Tolcapone Amine Derivative [extracellular space] <-> Tolcapone Amine Derivative [periplasm]

1118. Tolcapone 3-Beta-D-Glucuronide diffusion extracellular to periplasm
   Tolcapone 3-Beta-D-Glucuronide [extracellular space] <-> Tolcapone 3-Beta-D-Glucuronide [periplasm]

1119. Glucuronate transport in via proton symport Tolcapone 3-Beta-D-Glucuronide, periplasmatic
   H+ [periplasm] + Tolcapone 3-Beta-D-Glucuronide [periplasm] -> H+ [cytosol] + Tolcapone 3-Beta-D-Glucuronide [cytosol]

1120. beta-glucuronidase reaction product export Tolcapone?Ñ?è, periplasmatic
   Tolcapone [cytosol] -> Tolcapone [periplasm]

1121. Tolcapone?Ñ?è diffusion extracellular to periplasm
   Tolcapone [extracellular space] <-> Tolcapone [periplasm]

1122. beta-glucuronidase reaction product export Tempol Hydroxylamine, periplasmatic
   Tempol Hydroxylamine [cytosol] -> Tempol Hydroxylamine [periplasm]

1123. Tempol Hydroxylamine diffusion extracellular to periplasm
   Tempol Hydroxylamine [extracellular space] <-> Tempol Hydroxylamine [periplasm]

1124. Tempol 1-O-Glucuronide And 4-O-Glucoside diffusion extracellular to periplasm
   Tempol 1-O-Glucuronide And 4-O-Glucoside [extracellular space] <-> Tempol 1-O-Glucuronide And 4-O-Glucoside [periplasm]

1125. Glucuronate transport in via proton symport Tempol 1-O-Glucuronide And 4-O-Glucoside, periplasmatic
   H+ [periplasm] + Tempol 1-O-Glucuronide And 4-O-Glucoside [periplasm] -> H+ [cytosol] + Tempol 1-O-Glucuronide And 4-O-Glucoside [cytosol]

1126. Tempol 4-O-Glucuronide diffusion extracellular to periplasm
   Tempol 4-O-Glucuronide [extracellular space] <-> Tempol 4-O-Glucuronide [periplasm]

1127. Glucuronate transport in via proton symport Tempol 4-O-Glucuronide, periplasmatic
   H+ [periplasm] + Tempol 4-O-Glucuronide [periplasm] -> H+ [cytosol] + Tempol 4-O-Glucuronide [cytosol]

1128. beta-glucuronidase reaction product export Tempol 4-O-Glucoside, periplasmatic
   Tempol 4-O-Glucoside [cytosol] -> Tempol 4-O-Glucoside [periplasm]

1129. Tempol 4-O-Glucoside diffusion extracellular to periplasm
   Tempol 4-O-Glucoside [extracellular space] <-> Tempol 4-O-Glucoside [periplasm]

1130. Trehalose diffusion extracellular to periplasm
   Trehalose [extracellular space] <-> Trehalose [periplasm]

1131. trehalose transport via PEP:Pyr PTS, periplasmatic, EC 2.7.1.69
   Phosphoenolpyruvate [cytosol] + Trehalose [periplasm] -> Pyruvate [cytosol] + alpha,alpha-Trehalose 6-phosphate [cytosol]

1132. L-tryptophan diffusion extracellular to periplasm
   L-tryptophan [extracellular space] <-> L-tryptophan [periplasm]

1133. L-tryptophan reversible transport via proton symport, periplasmatic
   H+ [periplasm] + L-tryptophan [periplasm] <-> H+ [cytosol] + L-tryptophan [cytosol]

1134. thiomethyl-sulphoxide-acetaminophen-glucuronide diffusion extracellular to periplasm
   thiomethyl-sulphoxide-acetaminophen-glucuronide [extracellular space] <-> thiomethyl-sulphoxide-acetaminophen-glucuronide [periplasm]

1135. Glucuronate transport in via proton symport thiomethyl-sulphoxide-acetaminophen-glucuronide, periplasmatic
   H+ [periplasm] + thiomethyl-sulphoxide-acetaminophen-glucuronide [periplasm] -> H+ [cytosol] + thiomethyl-sulphoxide-acetaminophen-glucuronide [cytosol]

1136. thiosulfate(2-) diffusion extracellular to periplasm
   thiosulfate(2-) [extracellular space] <-> thiosulfate(2-) [periplasm]

1137. thiosulfate transport via ABC system, periplasmatic, EC 3.6.3.25
   ATP [cytosol] + H2O [cytosol] + thiosulfate(2-) [periplasm] -> ADP [cytosol] + H+ [cytosol] + phosphate [cytosol] + thiosulfate(2-) [cytosol]

1138. tetradecanoate (n-C14:0) diffusion extracellular to periplasm
   tetradecanoate (n-C14:0) [extracellular space] <-> tetradecanoate (n-C14:0) [periplasm]

1139. Tetradecanoate transport via proton symport, periplasmatic
   H+ [periplasm] + tetradecanoate (n-C14:0) [periplasm] -> H+ [cytosol] + tetradecanoate (n-C14:0) [cytosol]

1140. L-tyrosine diffusion extracellular to periplasm
   L-tyrosine [extracellular space] <-> L-tyrosine [periplasm]

1141. L-tyrosine reversible transport via proton symport, periplasmatic
   H+ [periplasm] + L-tyrosine [periplasm] <-> H+ [cytosol] + L-tyrosine [cytosol]

1142. uracil diffusion extracellular to periplasm
   uracil [extracellular space] <-> uracil [periplasm]

1143. uracil transport in via proton symport, periplasmatic
   H+ [periplasm] + uracil [periplasm] -> H+ [cytosol] + uracil [cytosol]

1144. Uridine diffusion extracellular to periplasm
   Uridine [extracellular space] <-> Uridine [periplasm]

1145. Uridine Transport in via Proton Symport Reversible, periplasmatic
   H+ [periplasm] + Uridine [periplasm] <-> H+ [cytosol] + Uridine [cytosol]

1146. Uridine Transport in via Sodium Symport, periplasmatic
   Sodium [periplasm] + Uridine [periplasm] -> Sodium [cytosol] + Uridine [cytosol]

1147. L-valine diffusion extracellular to periplasm
   L-valine [extracellular space] <-> L-valine [periplasm]

1148. L-valine transport via ABC system, periplasmatic
   ATP [cytosol] + H2O [cytosol] + L-valine [periplasm] -> ADP [cytosol] + H+ [cytosol] + phosphate [cytosol] + L-valine [cytosol]

1149. L-valine reversible transport via proton symport, periplasmatic
   H+ [periplasm] + L-valine [periplasm] <-> H+ [cytosol] + L-valine [cytosol]

1150. L-Valine Transport in via Sodium Symport, periplasmatic
   Sodium [periplasm] + L-valine [periplasm] -> Sodium [cytosol] + L-valine [cytosol]

1151. Xanthine diffusion extracellular to periplasm
   Xanthine [extracellular space] <-> Xanthine [periplasm]

1152. xanthine transport in via proton symport, periplasmatic
   H+ [periplasm] + Xanthine [periplasm] -> H+ [cytosol] + Xanthine [cytosol]

1153. xanthosine diffusion extracellular to periplasm
   xanthosine [extracellular space] <-> xanthosine [periplasm]

1154. Xanthosine transport via proton symport (periplasm), periplasmatic
   H+ [periplasm] + xanthosine [periplasm] <-> H+ [cytosol] + xanthosine [cytosol]

1155. aldehydo-D-xylose diffusion extracellular to periplasm
   aldehydo-D-xylose [extracellular space] <-> aldehydo-D-xylose [periplasm]

1156. D-xylose transport via ABC system, periplasmatic
   ATP [cytosol] + H2O [cytosol] + aldehydo-D-xylose [periplasm] -> ADP [cytosol] + H+ [cytosol] + phosphate [cytosol] + aldehydo-D-xylose [cytosol]

1157. D-Xylose Reversible Transport, periplasmatic
   aldehydo-D-xylose [periplasm] <-> aldehydo-D-xylose [cytosol]

1158. Zinc diffusion extracellular to periplasm
   Zinc [extracellular space] <-> Zinc [periplasm]

1159. zinc transport via ABC system, periplasmatic, EC 3.6.3.5
   ATP [cytosol] + H2O [cytosol] + Zinc [periplasm] -> ADP [cytosol] + H+ [cytosol] + phosphate [cytosol] + Zinc [cytosol]